Lactobacillus paracasei subsp. paracasei Lpp228 (Tjmoutinho/Lactobacillus): Carbon fixation in photosynthetic organisms
Organism: Lacticaseibacillus paracasei subsp. paracasei Lpp228
3 reactions and 5 genes.
The model file names no subsystems; reactions are grouped by the subsystem or pathway that their identifiers have in BiGG, VMH, KEGG or MetaCyc, so a group may be only a fragment of its pathway.

1. Sedoheptulose 1,7-bisphosphate D-glyceraldehyde-3-phosphate-lyase, EC 4.1.2.-, 4.1.2.13
   Sedoheptulose 1,7-bisphosphate <-> Glycerone-phosphate + D-Erythrose4-phosphate  (cytosol)
   Genes: 1256205_._3_._peg_._57 or 1256205_._3_._peg_._639

2. Sedoheptulose 1,7-bisphosphate 1-phosphohydrolase, EC 3.1.3.11, 3.1.3.37
   H2O + Sedoheptulose 1,7-bisphosphate -> Phosphate + Sedoheptulose7-phosphate  (cytosol)
   Genes: 1256205_._3_._peg_._1397

3. D-fructose-6-phosphate D-erythrose-4-phosphate-lyase (adding phosphate; acetyl-phosphate-forming), EC 4.1.2.22
   Phosphate + D-fructose-6-phosphate -> H2O + Acetylphosphate + D-Erythrose4-phosphate  (cytosol)
   Genes: 1256205_._3_._peg_._357 or 1256205_._3_._peg_._943